iGC535_modified_cobra (hicsail/COMETS-web): Metabolite Repair
Organism: an organism or community that the file does not name
4 reactions and 3 genes.
The model file names no subsystems; reactions are grouped by the subsystem or pathway that their identifiers have in BiGG, VMH, KEGG or MetaCyc, so a group may be only a fragment of its pathway.

1. NADH hydratase (NADHHR)
   H2O + NADH -> (R)-NADHX  (cytosol)
   Genes: G_s0001 or ALW85_RS01725

2. NADH hydratase (NADHHS)
   H2O + NADH -> Adenosine 5'-(3-{5-[(2S)-5-carbamoyl-2-hydroxy-3,4-dihydropyridin-1-yl]-5-deoxy-?-D-ribofuranosyl} dihydrogen diphosphate)  (cytosol)
   Genes: G_s0001 or ALW85_RS01725

3. NADPH hydratase (NADPHHR)
   H2O + NADPH -> (R)-NADPHX  (cytosol)
   Genes: G_s0001 or ALW85_RS01725

4. NADPH hydratase (NADPHHS)
   H2O + NADPH -> (S)-NADPHX  (cytosol)
   Genes: G_ALW85_RS01725 (can also be spontaneous)